Exchange and demand reactions in Helicobacter pylori Shi112
Subsystem of 1163740.3 (emmamglass/PATHGENN), a genome-scale metabolic model of Helicobacter pylori Shi112. It holds 54 reactions.

Boundary reactions, extracellular, both ways: L-Leucine; Nitrate; Ca2+; L-Phenylalanine; Fe2+; L-Asparagine; Tetrathionate; K+; Mn2+; N2; Oxaloacetate; Mg; Oxalate; L-Threonine; Thiamin; D-Fructose; Guanosine; Citrate; L-Proline; Nicotinamide; L-Valine; PAN; BIOT; Phosphate; Folate; Pyridoxol; Co2+; Na+; L-Tyrosine; Deoxycytidine; L-Tryptophan; L-Histidine; Citrulline; L-Alanine; L-Cysteine; Cl-; 2-Oxoglutarate; Riboflavin; L-Methionine; Adenosine; H2O; H+; Nitrite; methymenaquinol 7; L-Arginine; L-Aspartate; L-Glutamine; L-Glutamate; Glycine; L-Isoleucine; L-Lysine; L-Serine; D-Glucose.

Boundary reactions, cytosol, leaves the system: Biomass.